A KEGG organism pathway
Organism: Mycolicibacterium arabiense (Prokaryotes > Bacteria > Actinomycetota > Mycolicibacterium) (part 6 of 9)
Derived from the reference map by orthology, which does not show that the pathway is active here.

Further reactions:
D-Glycerate <=> 2-Phospho-D-glycerate. D-Glycerate + ATP <=> 2-Phospho-D-glycerate + ADP (R08572, EC 2.7.1.165). Catalysed by glycerate 2-kinase: MARA_04940, glxK (MARA_35600).
2-Phosphoglycolate <=> Glycolate. 2-Phosphoglycolate + H2O <=> Glycolate + Orthophosphate (R01334, EC 3.1.3.18). Catalysed by phosphoglycolate phosphatase: MARA_04540, MARA_36200.
Glycolate + Oxygen <=> Glyoxylate + Hydrogen peroxide (R00475, EC 1.1.3.15). Catalysed by glycolate dehydrogenase FAD-linked subunit: MARA_00890, MARA_01920, MARA_55840.
Malonyl-[acp] methyl ester <=> 3-Ketoglutaryl-[acp] methyl ester. Malonyl-[acp] methyl ester + Malonyl-[acyl-carrier protein] <=> 3-Ketoglutaryl-[acp] methyl ester + CO2 + Acyl-carrier protein (R10115, EC 2.3.1.179). Catalysed by 3-oxoacyl-[acyl-carrier-protein] synthase II: fabF.
3-Ketoglutaryl-[acp] methyl ester <=> 3-Hydroxyglutaryl-[acp] methyl ester. 3-Ketoglutaryl-[acp] methyl ester + NADPH + H+ <=> 3-Hydroxyglutaryl-[acp] methyl ester + NADP+ (R10116, EC 1.1.1.100). Catalysed by 3-oxoacyl-[acyl-carrier protein] reductase: fabG_2, MARA_20330, fabG_5, MARA_23910, MARA_25210, MARA_29200, MARA_29210, fabG4, MARA_35780, MARA_35790, MARA_37150, MARA_42890, MARA_45280, MARA_57970.
Glutaryl-[acp] methyl ester <=> 3-Ketopimeloyl-[acp] methyl ester. Glutaryl-[acp] methyl ester + Malonyl-[acyl-carrier protein] <=> 3-Ketopimeloyl-[acp] methyl ester + CO2 + Acyl-carrier protein (R10119, EC 2.3.1.179). Catalysed by 3-oxoacyl-[acyl-carrier-protein] synthase II: fabF.
3-Ketopimeloyl-[acp] methyl ester <=> 3-Hydroxypimeloyl-[acp] methyl ester. 3-Ketopimeloyl-[acp] methyl ester + NADPH + H+ <=> 3-Hydroxypimeloyl-[acp] methyl ester + NADP+ (R10120, EC 1.1.1.100). Catalysed by 3-oxoacyl-[acyl-carrier protein] reductase: fabG_2, MARA_20330, fabG_5, MARA_23910, MARA_25210, MARA_29200, MARA_29210, fabG4, MARA_35780, MARA_35790, MARA_37150, MARA_42890, MARA_45280, MARA_57970.
D-Ribulose 1-phosphate <=> Glycerone phosphate. D-Ribulose 1-phosphate <=> Glycerone phosphate + Glycolaldehyde (R12696, EC 4.1.2.17). Catalysed by L-fuculose-phosphate aldolase: fucA (MARA_07030), MARA_39950.
2-Methoxy-6-all-trans-polyprenyl-1,4-benzoquinol <=> 5-Methoxy-2-methyl-3-(all-trans-polyprenyl)benzene-1,4-diol. S-Adenosyl-L-methionine + 2-Methoxy-6-all-trans-polyprenyl-1,4-benzoquinol <=> S-Adenosyl-L-homocysteine + 5-Methoxy-2-methyl-3-(all-trans-polyprenyl)benzene-1,4-diol (R09737, EC 2.1.1.201). Catalysed by demethylmenaquinone methyltransferase / 2-methoxy-6-polyprenyl-1,4-benzoquinol methylase: menG.
L-Xylulose <=> Xylitol. Xylitol + NADP+ <=> L-Xylulose + NADPH + H+ (R01904, EC 1.1.1.10). Catalysed by L-xylulose reductase: MARA_16990.
Xylitol <=> D-Xylulose. Xylitol + NAD+ <=> D-Xylulose + NADH + H+ (R01896, EC 1.1.1.14). Catalysed by L-iditol 2-dehydrogenase: MARA_09550, MARA_18080, MARA_21850.
D-Xylulose <=> D-Xylulose 5-phosphate. ATP + D-Xylulose <=> ADP + D-Xylulose 5-phosphate (R01639, EC 2.7.1.17). Catalysed by xylulokinase: xylB_1 (MARA_06700), MARA_06730, xylB_2 (MARA_09570), MARA_14410.
4-Methylbenzyl alcohol <=> p-Tolualdehyde. 4-Methylbenzyl alcohol + NAD+ <=> p-Tolualdehyde + NADH + H+ (R05282, EC 1.1.1.90). Catalysed by aryl-alcohol dehydrogenase: MARA_23070.
2-Methylbenzyl alcohol <=> 2-Methylbenzaldehyde. 2-Methylbenzyl alcohol + NAD+ <=> 2-Methylbenzaldehyde + NADH + H+ (R05348, EC 1.1.1.90). Catalysed by aryl-alcohol dehydrogenase: MARA_23070.
3-Methylbenzyl alcohol <=> 3-Methylbenzaldehyde. 3-Methylbenzyl alcohol + NAD+ <=> 3-Methylbenzaldehyde + NADH + H+ (R05347, EC 1.1.1.90). Catalysed by aryl-alcohol dehydrogenase: MARA_23070.
2-(1,2-Epoxy-1,2-dihydrophenyl)acetyl-CoA <=> 2-Oxepin-2(3H)-ylideneacetyl-CoA (R09837, EC 5.3.3.18). Catalysed by 2-(1,2-epoxy-1,2-dihydrophenyl)acetyl-CoA isomerase: MARA_04640.
3-Oxo-5,6-dehydrosuberyl-CoA <=> 5-Carboxy-2-pentenoyl-CoA. 3-Oxo-5,6-dehydrosuberyl-CoA + CoA <=> 5-Carboxy-2-pentenoyl-CoA + Acetyl-CoA (R09839, EC 2.3.1.223). Catalysed by 2-(1,2-epoxy-1,2-dihydrophenyl)acetyl-CoA isomerase: MARA_04640.
5-Carboxy-2-pentenoyl-CoA <=> (3S)-3-Hydroxyadipyl-CoA. 5-Carboxy-2-pentenoyl-CoA + H2O <=> (3S)-3-Hydroxyadipyl-CoA (R06942, EC 4.2.1.17). Catalysed by enoyl-CoA hydratase: MARA_13340, MARA_19960, MARA_53920, MARA_58900; 3-hydroxyacyl-CoA dehydrogenase / enoyl-CoA hydratase / 3-hydroxybutyryl-CoA epimerase: MARA_50150.
(3S)-3-Hydroxyadipyl-CoA <=> 3-Oxoadipyl-CoA. (3S)-3-Hydroxyadipyl-CoA + NAD+ <=> 3-Oxoadipyl-CoA + NADH + H+ (R06941, EC 1.1.1.157, 1.1.1.35). Catalysed by 3-hydroxybutyryl-CoA dehydrogenase: fadB2 (MARA_31650), MARA_39670; 3-hydroxyacyl-CoA dehydrogenase / enoyl-CoA hydratase / 3-hydroxybutyryl-CoA epimerase: MARA_50150.
3-Oxoadipyl-CoA <=> Succinyl-CoA. Succinyl-CoA + Acetyl-CoA <=> CoA + 3-Oxoadipyl-CoA (R00829, EC 2.3.1.16). Catalysed by acetyl-CoA acyltransferase: fadA6, MARA_47750, MARA_14490, ltp1, MARA_54580, MARA_58000.
L-Galactose <=> L-Galactono-1,4-lactone. L-Galactose + NAD+ <=> L-Galactono-1,4-lactone + NADH + H+ (R07675, EC 1.1.1.122). Catalysed by D-threo-aldose 1-dehydrogenase: MARA_40050.
Pyruvate <=> L-Alanine. L-Alanine + 2-Oxoglutarate <=> Pyruvate + L-Glutamate (R00258, EC 2.6.1.2). Catalysed by alanine-synthesizing transaminase: MARA_33350.
5,10-Methylenetetrahydromethanopterin <=> 5-Methyl-5,6,7,8-tetrahydromethanopterin. 5,10-Methylenetetrahydromethanopterin + Reduced coenzyme F420 <=> 5-Methyl-5,6,7,8-tetrahydromethanopterin + Coenzyme F420 (R04464, EC 1.5.98.2). Catalysed by 5,10-methylenetetrahydromethanopterin reductase: MARA_16780, MARA_35350, MARA_40190.
(6Z,9Z,12Z,15Z,18Z,21Z)-Tetracosahexaenoyl-CoA => (2E,6Z,9Z,12Z,15Z,18Z,21Z)-Tetracosaheptaenoyl-CoA. (6Z,9Z,12Z,15Z,18Z,21Z)-Tetracosahexaenoyl-CoA + Oxygen <=> (2E,6Z,9Z,12Z,15Z,18Z,21Z)-Tetracosaheptaenoyl-CoA + Hydrogen peroxide (R07934, EC 1.3.3.6). Catalysed by acyl-CoA oxidase: MARA_60710.
(6Z,9Z,12Z,15Z,18Z)-Tetracosapentaenoyl-CoA => (2E,6Z,9Z,12Z,15Z,18Z)-Tetracosahexaenoyl-CoA. (6Z,9Z,12Z,15Z,18Z)-Tetracosapentaenoyl-CoA + Oxygen <=> (2E,6Z,9Z,12Z,15Z,18Z)-Tetracosahexaenoyl-CoA + Hydrogen peroxide (R07950, EC 1.3.3.6). Catalysed by acyl-CoA oxidase: MARA_60710.
Anthraniloyl-CoA <=> 2-Methylquinolin-4-ol. Anthraniloyl-CoA + 2 Malonyl-CoA <=> 2-Methylquinolin-4-ol + 3 CO2 + 3 CoA (R12049, EC 2.3.1.-). Catalysed by acyl carrier protein: MARA_22100, acpM (MARA_61360).
Indoleglycerol phosphate <=> Indole. Indoleglycerol phosphate <=> Indole + D-Glyceraldehyde 3-phosphate (R02340, EC 4.2.1.20). Catalysed by tryptophan synthase alpha chain: trpA; tryptophan synthase beta chain: trpB.
Acetate <=> Acetyl-CoA. ATP + Acetate + CoA <=> AMP + Diphosphate + Acetyl-CoA (R00235, EC 6.2.1.1). Catalysed by acetyl-CoA synthetase: acsA_1 (MARA_00950), acsA_2 (MARA_01970), MARA_02380, MARA_46360, MARA_50880.
2-Amino-3-carboxymuconate semialdehyde <=> 2-Aminomuconate semialdehyde. 2-Amino-3-carboxymuconate semialdehyde <=> 2-Aminomuconate semialdehyde + CO2 (R04323, EC 4.1.1.45). Catalysed by aminocarboxymuconate-semialdehyde decarboxylase: MARA_10680.
2-Oxo-3-hydroxy-4-phosphobutanoate <=> O-Phospho-4-hydroxy-L-threonine. O-Phospho-4-hydroxy-L-threonine + 2-Oxoglutarate <=> 2-Oxo-3-hydroxy-4-phosphobutanoate + L-Glutamate (R05085, EC 2.6.1.52). Catalysed by phosphoserine aminotransferase: serC.
Pyridoxine phosphate <=> Pyridoxal phosphate. Pyridoxine phosphate + Oxygen <=> Hydrogen peroxide + Pyridoxal phosphate (R00278, EC 1.4.3.5). Catalysed by pyridoxamine 5'-phosphate oxidase: pdxH (MARA_50620).
L-4-Hydroxyphenylglycine + L-Arginine + L-Serine <=> Nocardicin G. 5 ATP + 3 L-4-Hydroxyphenylglycine + L-Arginine + L-Serine + H2O <=> 5 AMP + 5 Diphosphate + Nocardicin G + L-4-Hydroxyphenylglycyl-L-arginine (R10880). Catalysed by MbtH protein: MARA_60450.
5-Aminopentanal <=> 5-Aminopentanoate. 5-Aminopentanal + NAD+ + H2O <=> 5-Aminopentanoate + NADH + H+ (R12215, EC 1.2.1.19). Catalysed by aminobutyraldehyde dehydrogenase: prr (MARA_21800), MARA_25150.
Thiamin monophosphate <=> Thiamine. Thiamin monophosphate + H2O <=> Thiamine + Orthophosphate (R02135, EC 3.1.3.100). Catalysed by ribosome biogenesis GTPase / thiamine phosphate phosphatase: MARA_23800.
2-trans,6-trans-Farnesal <=> Farnesoic acid. 2-trans,6-trans-Farnesal + NAD+ + H2O <=> Farnesoic acid + NADH + H+ (R08146, EC 1.2.1.3). Catalysed by aldehyde dehydrogenase (NAD+): MARA_18150, MARA_24950, MARA_29110, MARA_35660, MARA_37320, MARA_49310, MARA_58330.
3-Ureidopropionate <=> beta-Alanine. 3-Ureidopropionate + H2O <=> beta-Alanine + CO2 + Ammonia (R00905, EC 3.5.1.6). Catalysed by beta-ureidopropionase / N-carbamoyl-L-amino-acid hydrolase: MARA_40330.
(R)-3-Ureidoisobutyrate <=> (R)-3-Amino-2-methylpropanoate. (R)-3-Ureidoisobutyrate + H2O <=> (R)-3-Amino-2-methylpropanoate + CO2 + Ammonia (R04666, EC 3.5.1.6). Catalysed by beta-ureidopropionase / N-carbamoyl-L-amino-acid hydrolase: MARA_40330.
L-Threonine <=> 2-Oxobutanoate. L-Threonine <=> 2-Oxobutanoate + Ammonia (R00996, EC 4.3.1.19). Catalysed by threonine dehydratase: MARA_08930, ilvA.
S-Adenosyl-L-homocysteine <=> S-Ribosyl-L-homocysteine. S-Adenosyl-L-homocysteine + H2O <=> S-Ribosyl-L-homocysteine + Adenine (R00194, EC 3.2.2.9). Catalysed by adenosylhomocysteine nucleosidase: mtnN.
L-Cystathionine <=> L-Cysteine. L-Cystathionine + H2O <=> L-Cysteine + Ammonia + 2-Oxobutanoate (R01001, EC 4.4.1.1). Catalysed by cystathionine gamma-lyase: MARA_19250.
L-Arginine <=> L-Ornithine + Urea. L-Arginine + H2O <=> L-Ornithine + Urea (R00551, EC 3.5.3.1). Catalysed by arginase: MARA_38950.
Homogentisate <=> 4-Maleylacetoacetate. Homogentisate + Oxygen <=> 4-Maleylacetoacetate (R02519, EC 1.13.11.5). Catalysed by homogentisate 1,2-dioxygenase: hmgA (MARA_22700).
Propanoyl-CoA <=> Propenoyl-CoA. Propanoyl-CoA + Oxygen <=> Propenoyl-CoA + Hydrogen peroxide (R12356, EC 1.3.3.6). Catalysed by acyl-CoA oxidase: MARA_60710.
3-Oxopropanoate <=> Acetyl-CoA. 3-Oxopropanoate + CoA + NAD+ <=> Acetyl-CoA + CO2 + NADH + H+ (R00705, EC 1.2.1.18, 1.2.1.27). Catalysed by malonate-semialdehyde dehydrogenase (acetylating) / methylmalonate-semialdehyde dehydrogenase: mmsA_1 (MARA_15290), mmsA_2 (MARA_27280).
3-Oxopropanoate <=> Acetyl-CoA. 3-Oxopropanoate + CoA + NADP+ <=> Acetyl-CoA + CO2 + NADPH + H+ (R00706, EC 1.2.1.18). Catalysed by malonate-semialdehyde dehydrogenase (acetylating) / methylmalonate-semialdehyde dehydrogenase: mmsA_1, mmsA_2.
2-Hydroxycyclohexane-1-carbonyl-CoA <=> 2-Oxocyclohexane-1-carbonyl-CoA. 2-Hydroxycyclohexane-1-carbonyl-CoA + NAD+ <=> 2-Oxocyclohexane-1-carbonyl-CoA + NADH + H+ (R05582, EC 1.1.1.-). Catalysed by 2-hydroxycyclohexanecarboxyl-CoA dehydrogenase: MARA_21240, MARA_58320.
L-Ribulose 5-phosphate <=> D-Xylulose 5-phosphate (R05850, EC 5.1.3.4). Catalysed by L-ribulose-5-phosphate 4-epimerase: MARA_21870.
Acetoacetate <=> (R)-3-Hydroxybutanoate. (R)-3-Hydroxybutanoate + NAD+ <=> Acetoacetate + NADH + H+ (R01361, EC 1.1.1.30). Catalysed by 3-hydroxybutyrate dehydrogenase: MARA_47500.
3-Aminopropanal <=> beta-Alanine. 3-Aminopropanal + NAD+ + H2O <=> beta-Alanine + NADH + H+ (R00904, EC 1.2.1.3). Catalysed by aldehyde dehydrogenase (NAD+): MARA_18150, MARA_24950, MARA_29110, MARA_35660, MARA_37320, MARA_49310, MARA_58330.
8-Amino-7-(carboxyamino)nonanoate <=> Dethiobiotin. 8-Amino-7-(carboxyamino)nonanoate + ATP <=> Dethiobiotin + ADP + Orthophosphate (R12934, EC 6.3.3.3). Catalysed by dethiobiotin synthetase: bioD.
D-Glucose 1-phosphate <=> CDP-glucose. CTP + D-Glucose 1-phosphate <=> Diphosphate + CDP-glucose (R00956, EC 2.7.7.33). Catalysed by glucose-1-phosphate cytidylyltransferase: MARA_31390.
1D-myo-Inositol 3-phosphate <=> myo-Inositol. 1D-myo-Inositol 3-phosphate + H2O <=> myo-Inositol + Orthophosphate (R01187, EC 3.1.3.25). Catalysed by myo-inositol-1(or 4)-monophosphatase: impA (MARA_12570), MARA_16100.
2-Oxo-2,3-dihydrofuran-5-acetate <=> 3-Oxoadipate. 2-Oxo-2,3-dihydrofuran-5-acetate + H2O <=> 3-Oxoadipate (R02991, EC 3.1.1.24). Catalysed by 3-oxoadipate enol-lactonase: MARA_32760; 3-oxoadipate enol-lactonase / 4-carboxymuconolactone decarboxylase: MARA_04420.
sn-Glycerol 3-phosphate <=> 1-Acyl-sn-glycerol 3-phosphate. sn-Glycerol 3-phosphate + Acyl-CoA <=> 1-Acyl-sn-glycerol 3-phosphate + CoA (R00851, EC 2.3.1.15). Catalysed by glycerol-3-phosphate O-acyltransferase: MARA_59030.
1-Acyl-sn-glycerol 3-phosphate <=> Phosphatidate. Phosphatidate + CoA <=> 1-Acyl-sn-glycerol 3-phosphate + Acyl-CoA (R02241, EC 2.3.1.51). Catalysed by 1-acyl-sn-glycerol-3-phosphate acyltransferase: MARA_05190.
1,2-Diacyl-sn-glycerol <=> Triacylglycerol. Triacylglycerol + CoA <=> 1,2-Diacyl-sn-glycerol + Acyl-CoA (R02251, EC 2.3.1.20). Catalysed by wax synthase / diacylglycerol O-acyltransferase: MARA_04660, MARA_18000, MARA_23860, MARA_36120, MARA_52210, MARA_57820, MARA_59010; diacylglycerol O-acyltransferase / trehalose O-mycolyltransferase / mycolyltransferase Ag85: MARA_09370, fbpB, fbpC_2, MARA_43160, MARA_55980.
2,5-Dioxopentanoate <=> 2-Oxoglutarate. 2,5-Dioxopentanoate + NADP+ + H2O <=> 2-Oxoglutarate + NADPH + H+ (R00264, EC 1.2.1.26, 1.2.1.3). Catalysed by aldehyde dehydrogenase (NAD+): MARA_18150, MARA_24950, MARA_29110, MARA_35660, MARA_37320, MARA_49310, MARA_58330; 2,5-dioxopentanoate dehydrogenase: MARA_46670.
Sedoheptulose 7-phosphate <=> D-glycero-alpha-D-manno-Heptose 7-phosphate (R09769, EC 5.3.1.28). Catalysed by D-sedoheptulose 7-phosphate isomerase: gmhA.
delta-Carotene <=> alpha-Carotene (R06962, EC 5.5.1.19). Catalysed by lycopene beta-cyclase: lcyB.
1-Acylglycerol <=> Glycerol. 1-Acylglycerol + H2O <=> Glycerol + Fatty acid (R01351, EC 3.1.1.23). Catalysed by acylglycerol lipase: MARA_36680.
Benzyl alcohol <=> Benzaldehyde. Benzyl alcohol + NAD+ <=> Benzaldehyde + NADH + H+ (R01763, EC 1.1.1.90). Catalysed by aryl-alcohol dehydrogenase: MARA_23070.
Malonyl-CoA <=> 6-Methylsalicylate. Acetyl-CoA + 3 Malonyl-CoA + NADPH + H+ <=> 6-Methylsalicylate + 4 CoA + 3 CO2 + NADP+ + H2O (R07253, EC 2.3.1.165). Catalysed by 6-methylsalicylic acid synthase: ppsA (MARA_60360).
L-Arogenate <=> L-Phenylalanine. L-Arogenate <=> L-Phenylalanine + H2O + CO2 (R00691, EC 4.2.1.51). Catalysed by prephenate dehydratase: pheA.
L-Glutamate 5-semialdehyde <=> L-Glutamate. L-Glutamate 5-semialdehyde + NADP+ + H2O <=> L-Glutamate + NADPH + H+ (R13148, EC 1.2.1.88). Catalysed by 1-pyrroline-5-carboxylate dehydrogenase: pruA (MARA_55160).
UDP-N-acetyl-D-mannosamine <=> UDP-N-acetyl-D-mannosaminouronate. UDP-N-acetyl-D-mannosamine + 2 NAD+ + H2O <=> UDP-N-acetyl-D-mannosaminouronate + 2 NADH + 2 H+ (R03317, EC 1.1.1.336). Catalysed by UDP-N-acetyl-D-mannosaminuronic acid dehydrogenase: MARA_24670.
UDP-alpha-D-galactose <=> UDP-alpha-D-galactofuranose (R00505, EC 5.4.99.9). Catalysed by UDP-galactopyranose mutase: glf (MARA_44250).
Hexadecanoic acid <=> Palmitoyl-CoA. ATP + Hexadecanoic acid + CoA <=> AMP + Palmitoyl-CoA + Diphosphate (R01280, EC 6.2.1.3). Catalysed by long-chain-fatty-acid---CoA ligase: MARA_05140, MARA_48110, MARA_57490.
Ubiquinone + NADH + H+ => Ubiquinol + NAD+. Ubiquinone + NADH + H+ + 4 H+ <=> Ubiquinol + NAD+ + 4 H+ (R11945, EC 7.1.1.2). Catalysed by NADH-quinone oxidoreductase subunit A: nuoA (MARA_22810); NADH-quinone oxidoreductase subunit B: nuoB (MARA_22820); NADH-quinone oxidoreductase subunit C: nuoC (MARA_22830); NADH-quinone oxidoreductase subunit D: nuoD (MARA_22840); NADH-quinone oxidoreductase subunit E: MARA_22850; NADH-quinone oxidoreductase subunit F: nuoF (MARA_22860); NADH-quinone oxidoreductase subunit G: nuoG (MARA_22870); NADH-quinone oxidoreductase subunit H: nuoH (MARA_22880); NADH-quinone oxidoreductase subunit I: nuoI (MARA_22890); NADH-quinone oxidoreductase subunit J: MARA_22900; NADH-quinone oxidoreductase subunit K: nuoK (MARA_22910); NADH-quinone oxidoreductase subunit L: nuoL (MARA_22920); NADH-quinone oxidoreductase subunit M: nuoM (MARA_22930); NADH-quinone oxidoreductase subunit N: nuoN (MARA_22940).
D-Ribose 5-phosphate <=> 5-Phospho-alpha-D-ribose 1-diphosphate. ATP + D-Ribose 5-phosphate <=> AMP + 5-Phospho-alpha-D-ribose 1-diphosphate (R01049, EC 2.7.6.1). Catalysed by ribose-phosphate pyrophosphokinase: prs (MARA_52740).
D-Ribose 5-phosphate + D-Glyceraldehyde 3-phosphate + L-Glutamine <=> Pyridoxal phosphate. D-Ribose 5-phosphate + D-Glyceraldehyde 3-phosphate + L-Glutamine <=> Pyridoxal phosphate + L-Glutamate + 3 H2O + Orthophosphate (R10089, EC 4.3.3.6). Catalysed by pyridoxal 5'-phosphate synthase pdxS subunit: pdxS (MARA_15060); pyridoxal 5'-phosphate synthase pdxT subunit: pdxT (MARA_15040).
2-Oxoadipate <=> Glutaryl-CoA. 2-Oxoadipate + CoA + NAD+ <=> Glutaryl-CoA + CO2 + NADH + H+ (R01933, EC 1.2.1.-). Catalysed by dihydrolipoyl dehydrogenase: lpdA.
3-Dehydroshikimate <=> 3,4-Dihydroxybenzoate. 3-Dehydroshikimate <=> 3,4-Dihydroxybenzoate + H2O (R01627, EC 4.2.1.118). Catalysed by 3-dehydroshikimate dehydratase: MARA_04450.
Malonyl-[acyl-carrier protein] + Hexadecanoyl-[acp] <=> 3-Oxostearoyl-[acp]. Hexadecanoyl-[acp] + Malonyl-[acyl-carrier protein] <=> 3-Oxostearoyl-[acp] + Acyl-carrier protein + CO2 (R07762, EC 2.3.1.179, 2.3.1.-). Catalysed by 3-oxoacyl-[acyl-carrier-protein] synthase II: fabF; fatty acid synthase, bacteria type: MARA_58700.
3-Oxostearoyl-[acp] <=> (3R)-3-Hydroxyoctadecanoyl-[acyl-carrier protein]. 3-Oxostearoyl-[acp] + NADPH + H+ <=> (3R)-3-Hydroxyoctadecanoyl-[acyl-carrier protein] + NADP+ (R07763, EC 1.1.1.100, 2.3.1.-). Catalysed by 3-oxoacyl-[acyl-carrier protein] reductase: fabG_2, MARA_20330, fabG_5, MARA_23910, MARA_25210, MARA_29200, MARA_29210, fabG4, MARA_35780, MARA_35790, MARA_37150, MARA_42890, MARA_45280, MARA_57970; fatty acid synthase, bacteria type: MARA_58700.
(3R)-3-Hydroxyoctadecanoyl-[acyl-carrier protein] <=> (2E)-Octadecenoyl-[acp]. (3R)-3-Hydroxyoctadecanoyl-[acyl-carrier protein] <=> (2E)-Octadecenoyl-[acp] + H2O (R07764, EC 2.3.1.-). Catalysed by fatty acid synthase, bacteria type: MARA_58700.
(2E)-Octadecenoyl-[acp] <=> Octadecanoyl-[acyl-carrier protein]. (2E)-Octadecenoyl-[acp] + NADH + H+ <=> Octadecanoyl-[acyl-carrier protein] + NAD+ (R07765, EC 1.3.1.9, 2.3.1.-). Catalysed by enoyl-[acyl-carrier protein] reductase II: MARA_49020; fatty acid synthase, bacteria type: MARA_58700.
Retinol <=> Retinal. Retinol + NAD+ <=> Retinal + NADH + H+ (R02124, EC 1.1.1.1). Catalysed by alcohol dehydrogenase: MARA_32940; S-(hydroxymethyl)glutathione dehydrogenase / alcohol dehydrogenase: MARA_36700, MARA_49240.
CoA <=> Acyl-carrier protein. CoA + Apo-[acyl-carrier protein] <=> Adenosine 3',5'-bisphosphate + Acyl-carrier protein (R01625, EC 2.7.8.7). Catalysed by holo-[acyl-carrier protein] synthase: acpS_1 (MARA_48090), acpS_2 (MARA_58710); enterobactin synthetase component D / holo-[acyl-carrier protein] synthase: MARA_17300.
Acyl-carrier protein <=> Pantetheine 4'-phosphate. Acyl-carrier protein + H2O <=> Pantetheine 4'-phosphate + Apo-[acyl-carrier protein] (R01623, EC 3.1.4.14). Catalysed by [acyl-carrier-protein] phosphodiesterase: MARA_17310.
Pantetheine 4'-phosphate <=> Dephospho-CoA. Dephospho-CoA + H2O <=> Pantetheine 4'-phosphate + AMP (R03036, EC 3.6.1.9). Catalysed by nucleoside triphosphate diphosphatase: mazG (MARA_52780).
Hexadecanoyl-[acp] <=> Hexadecenoyl-[acyl-carrier protein]. Hexadecanoyl-[acp] + 2 Reduced ferredoxin + Oxygen + 2 H+ <=> Hexadecenoyl-[acyl-carrier protein] + 2 Oxidized ferredoxin + 2 H2O (R08161, EC 1.14.19.2). Catalysed by acyl-[acyl-carrier protein] desaturase: MARA_05830, MARA_49930; acyl-[acyl-carrier protein] desaturase: MARA_54200.
Hexadecanoyl-[acp] <=> Palmitoyl-CoA. Hexadecanoyl-[acp] + CoA <=> Palmitoyl-CoA + Acyl-carrier protein (R10700, EC 2.3.1.-). Catalysed by fatty acid synthase, bacteria type: MARA_58700.
Acetoacetyl-CoA <=> Acetoacetate. ATP + Acetoacetate + CoA <=> AMP + Diphosphate + Acetoacetyl-CoA (R01357, EC 6.2.1.16). Catalysed by acetoacetyl-CoA synthetase: MARA_33010.
Acetoacetyl-CoA <=> (S)-3-Hydroxybutanoyl-CoA. (S)-3-Hydroxybutanoyl-CoA + NADP+ <=> Acetoacetyl-CoA + NADPH + H+ (R01976, EC 1.1.1.157). Catalysed by 3-hydroxybutyryl-CoA dehydrogenase: fadB2, MARA_39670.
(S)-3-Hydroxybutanoyl-CoA <=> (R)-3-Hydroxybutanoyl-CoA (R03276, EC 5.1.2.3). Catalysed by 3-hydroxyacyl-CoA dehydrogenase / enoyl-CoA hydratase / 3-hydroxybutyryl-CoA epimerase: MARA_50150.
3-Oxopropanoate <=> beta-Alanine. beta-Alanine + 2-Oxoglutarate <=> 3-Oxopropanoate + L-Glutamate (R00908, EC 2.6.1.19, 2.6.1.55). Catalysed by 4-aminobutyrate aminotransferase: MARA_35460; 4-aminobutyrate aminotransferase / (S)-3-amino-2-methylpropionate transaminase / 5-aminovalerate transaminase: gabT; taurine---2-oxoglutarate transaminase: MARA_15300.
Propanoyl-CoA <=> Propanoyl phosphate. Propanoyl-CoA + Orthophosphate <=> Propanoyl phosphate + CoA (R00921, EC 2.3.1.8). Catalysed by phosphate acetyltransferase: pta.
Propanoyl-CoA <=> 2-Methylacetoacetyl-CoA. Propanoyl-CoA + Acetyl-CoA <=> CoA + 2-Methylacetoacetyl-CoA (R00927, EC 2.3.1.16). Catalysed by acetyl-CoA acyltransferase: fadA6, MARA_47750, MARA_14490, ltp1, MARA_54580, MARA_58000.
2,5-Dichloro-4-oxohex-2-enedioate <=> 2,5-Dichloro-carboxymethylenebut-2-en-4-olide. 2,5-Dichloro-carboxymethylenebut-2-en-4-olide + H2O <=> 2,5-Dichloro-4-oxohex-2-enedioate (R06835, EC 3.1.1.45). Catalysed by carboxymethylenebutenolidase: MARA_37010, MARA_40850.
Fumarate <=> L-Aspartate. L-Aspartate <=> Fumarate + Ammonia (R00490, EC 4.3.1.1). Catalysed by aspartate ammonia-lyase: aspA_1 (MARA_02070), aspA_2 (MARA_40150).
L-Glutamate <=> L-Glutamine. L-Glutamine + H2O <=> L-Glutamate + Ammonia (R00256, EC 3.5.1.2, 6.3.5.5). Catalysed by carbamoyl-phosphate synthase large subunit: carB; carbamoyl-phosphate synthase small subunit: carA; phosphoribosylformylglycinamidine synthase subunit PurQ / glutaminase: purQ.
2-Oxoglutarate <=> L-Glutamate. 2 L-Glutamate + NADP+ <=> L-Glutamine + 2-Oxoglutarate + NADPH + H+ (R00114, EC 1.4.1.13). Catalysed by glutamate synthase (NADPH) large chain: MARA_12430, MARA_43700; glutamate synthase (NADPH) small chain: MARA_12420, gltD.
L-Glutamate <=> (S)-1-Pyrroline-5-carboxylate. (S)-1-Pyrroline-5-carboxylate + NAD+ + 2 H2O <=> L-Glutamate + NADH + H+ (R00707, EC 1.2.1.88). Catalysed by 1-pyrroline-5-carboxylate dehydrogenase: pruA.
2-Oxoglutarate <=> L-Glutamate. L-Glutamate + NAD+ + H2O <=> 2-Oxoglutarate + Ammonia + NADH + H+ (R00243, EC 1.4.1.2). Catalysed by glutamate dehydrogenase: gdh (MARA_59070).
Glycine + 2-Oxoglutarate <=> Glyoxylate + L-Glutamate. Glycine + H2O + Oxygen <=> Glyoxylate + Ammonia + Hydrogen peroxide (R00366, EC 1.4.3.3). Catalysed by D-amino-acid oxidase: MARA_15470.
L-erythro-4-Hydroxyglutamate <=> L-1-Pyrroline-3-hydroxy-5-carboxylate. L-1-Pyrroline-3-hydroxy-5-carboxylate + NAD+ + 2 H2O <=> L-erythro-4-Hydroxyglutamate + NADH + H+ (R04444, EC 1.2.1.88). Catalysed by 1-pyrroline-5-carboxylate dehydrogenase: pruA.
L-erythro-4-Hydroxyglutamate <=> L-1-Pyrroline-3-hydroxy-5-carboxylate. L-1-Pyrroline-3-hydroxy-5-carboxylate + NADP+ + 2 H2O <=> L-erythro-4-Hydroxyglutamate + NADPH + H+ (R04445, EC 1.2.1.88). Catalysed by 1-pyrroline-5-carboxylate dehydrogenase: pruA.
L-erythro-4-Hydroxyglutamate <=> L-4-Hydroxyglutamate semialdehyde. L-erythro-4-Hydroxyglutamate + NADH + H+ <=> L-4-Hydroxyglutamate semialdehyde + NAD+ + H2O (R05051, EC 1.2.1.88). Catalysed by 1-pyrroline-5-carboxylate dehydrogenase: pruA.
Glyoxylate <=> Glycolate. Glycolate + Acceptor <=> Glyoxylate + Reduced acceptor (R00476, EC 1.1.99.14). Catalysed by glycolate dehydrogenase FAD-linked subunit: MARA_00890, MARA_01920, MARA_55840.
Hydroxypyruvate <=> 2-Hydroxy-3-oxopropanoate (R01394, EC 5.3.1.22). Catalysed by hydroxypyruvate isomerase: MARA_53030.
Glycine <=> L-Threonine. L-Threonine <=> Glycine + Acetaldehyde (R00751, EC 4.1.2.48). Catalysed by threonine aldolase: MARA_25580.
alpha-Aminopropiononitrile <=> Alanine. alpha-Aminopropiononitrile + 2 H2O <=> Alanine + Ammonia (R03542, EC 3.5.5.1). Catalysed by nitrilase: MARA_23190.
gamma-Amino-gamma-cyanobutanoate <=> Glutamate. gamma-Amino-gamma-cyanobutanoate + 2 H2O <=> Glutamate + Ammonia (R01887, EC 3.5.5.1). Catalysed by nitrilase: MARA_23190.
Pyruvate <=> (S)-Lactate. (S)-Lactate + 2 Ferricytochrome c <=> Pyruvate + 2 Ferrocytochrome c + 2 H+ (R00196, EC 1.1.2.3). Catalysed by L-lactate dehydrogenase (cytochrome): lldD2 (MARA_09620).
(S)-Lactate <=> Acetate. (S)-Lactate + Oxygen <=> Acetate + CO2 + H2O (R00319, EC 1.13.12.4). Catalysed by lactate 2-monooxygenase: MARA_18350, lctB (MARA_41370).
Acetate <=> Acetyl adenylate. ATP + Acetate <=> Diphosphate + Acetyl adenylate (R00316, EC 6.2.1.1). Catalysed by acetyl-CoA synthetase: acsA_1, acsA_2, MARA_02380, MARA_46360, MARA_50880.
Acetyl adenylate <=> Acetyl-CoA. Acetyl adenylate + CoA <=> AMP + Acetyl-CoA (R00236, EC 6.2.1.1). Catalysed by acetyl-CoA synthetase: acsA_1, acsA_2, MARA_02380, MARA_46360, MARA_50880.
Acetaldehyde <=> Acetate. Acetaldehyde + NAD+ + H2O <=> Acetate + NADH + H+ (R00710, EC 1.2.1.3). Catalysed by aldehyde dehydrogenase (NAD+): MARA_18150, MARA_24950, MARA_29110, MARA_35660, MARA_37320, MARA_49310, MARA_58330.
Acetaldehyde <=> Acetate. Acetaldehyde + NADP+ + H2O <=> Acetate + NADPH + H+ (R00711, EC 1.2.1.-). Catalysed by aldehyde dehydrogenase: MARA_26950.
Acetyl phosphate <=> Acetate. Acetyl phosphate + H2O <=> Acetate + Orthophosphate (R00317, EC 3.6.1.7). Catalysed by acylphosphatase: acyP (MARA_18900).
Pyruvate <=> L-Cysteine. L-Cysteine + H2O <=> Hydrogen sulfide + Pyruvate + Ammonia (R00782, EC 4.4.1.1, 4.4.1.28). Catalysed by cystathionine gamma-lyase: MARA_19250; L-cysteine desulfidase: MARA_46180.
L-Cystine <=> Thiocysteine. L-Cystine + H2O <=> Pyruvate + Ammonia + Thiocysteine (R02408, EC 4.4.1.1). Catalysed by cystathionine gamma-lyase: MARA_19250.
L-Cysteate <=> Pyruvate. L-Cysteate + H2O <=> Pyruvate + HSO3- + Ammonia (R07634, EC 4.4.1.25). Catalysed by L-cysteate sulfo-lyase: MARA_41600.
D-Alanine <=> D-Alanyl-D-alanine. ATP + 2 D-Alanine <=> ADP + Orthophosphate + D-Alanyl-D-alanine (R01150, EC 6.3.2.4). Catalysed by D-alanine-D-alanine ligase: ddl (MARA_19240), MARA_24060.
Pyruvate <=> Mercaptopyruvate. Mercaptopyruvate + Thioredoxin <=> Hydrogen sulfide + Pyruvate + Thioredoxin disulfide (R03105, EC 2.8.1.2). Catalysed by thiosulfate/3-mercaptopyruvate sulfurtransferase: sseA (MARA_24680), MARA_47310, MARA_49780.
Pyruvate <=> Acetate. Pyruvate + Ubiquinone + H2O <=> Acetate + Ubiquinol + CO2 (R03145, EC 1.2.5.1). Catalysed by pyruvate dehydrogenase (quinone): MARA_29720.
L-Cysteine + [Enzyme]-cysteine <=> [Enzyme]-S-sulfanylcysteine. [Enzyme]-cysteine + L-Cysteine <=> [Enzyme]-S-sulfanylcysteine + L-Alanine (R07460, EC 2.8.1.7). Catalysed by cysteine desulfurase: MARA_19770.
3-Sulfino-L-alanine <=> Hypotaurine. 3-Sulfino-L-alanine <=> Hypotaurine + CO2 (R02466, EC 4.1.1.15). Catalysed by glutamate decarboxylase: MARA_26800.
Taurine <=> L-Cysteate. L-Cysteate <=> Taurine + CO2 (R01682, EC 4.1.1.15). Catalysed by glutamate decarboxylase: MARA_26800.
Taurine <=> Sulfoacetaldehyde. Taurine + 2-Oxoglutarate <=> Sulfoacetaldehyde + L-Glutamate (R01684, EC 2.6.1.55). Catalysed by taurine---2-oxoglutarate transaminase: MARA_15300.
Phosphoenolpyruvate <=> Pyruvate. Nucleoside triphosphate + Pyruvate <=> NDP + Phosphoenolpyruvate (R02320, EC 2.7.1.40). Catalysed by pyruvate kinase: pyk.
Phosphoenolpyruvate <=> Enolpyruvoyl-2-diphospho-5'-guanosine. Phosphoenolpyruvate + GTP <=> Enolpyruvoyl-2-diphospho-5'-guanosine + Diphosphate (R12646, EC 2.7.7.105). Catalysed by 2-phospho-L-lactate/phosphoenolpyruvate guanylyltransferase: cofC.
Enolpyruvoyl-2-diphospho-5'-guanosine <=> Dehydro coenzyme F420-0. Enolpyruvoyl-2-diphospho-5'-guanosine + 7,8-Didemethyl-8-hydroxy-5-deazariboflavin <=> GMP + Dehydro coenzyme F420-0 (R12648, EC 2.7.8.28). Catalysed by LPPG:FO 2-phospho-L-lactate transferase: cofD.
Dehydro coenzyme F420-0 <=> Coenzyme F420-0. Coenzyme F420-0 + FMN <=> Dehydro coenzyme F420-0 + Reduced FMN (R12720, EC 1.3.8.17). Catalysed by dehydro coenzyme F420 reductase / coenzyme F420-0:L-glutamate ligase / coenzyme F420-1:gamma-L-glutamate ligase: fbiB.
Oxaloacetate <=> L-Aspartate. L-Aspartate + H2O + Oxygen <=> Oxaloacetate + Ammonia + Hydrogen peroxide (R00357, EC 1.4.3.16). Catalysed by L-aspartate oxidase: nadB.
Glyoxylate <=> Glycolate. Glycolate + NAD+ <=> Glyoxylate + NADH + H+ (R00717, EC 1.1.1.26). Catalysed by glyoxylate reductase: MARA_35620.
2-Oxoglutarate <=> Succinyl-CoA. 2-Oxoglutarate + CoA + NAD+ <=> Succinyl-CoA + CO2 + NADH + H+ (R08549, EC 1.2.1.105). Catalysed by dihydrolipoyl dehydrogenase: lpdA; multifunctional 2-oxoglutarate metabolism enzyme: kgd.
D-Glutamate <=> D-Glutamine. D-Glutamine + H2O <=> D-Glutamate + Ammonia (R01579, EC 3.5.1.2). Catalysed by phosphoribosylformylglycinamidine synthase subunit PurQ / glutaminase: purQ.
(3S)-Citramalyl-CoA <=> (S)-2-Methylmalate. Succinyl-CoA + (S)-2-Methylmalate <=> Succinate + (3S)-Citramalyl-CoA (R03154, EC 2.8.3.22). Catalysed by itaconate CoA-transferase: MARA_57980.
Lanosterol <=> 4,4-Dimethyl-5alpha-cholesta-8,14,24-trien-3beta-ol. Lanosterol + 6 Reduced ferredoxin + 6 H+ + 3 Oxygen <=> 4,4-Dimethyl-5alpha-cholesta-8,14,24-trien-3beta-ol + Formate + 6 Oxidized ferredoxin + 4 H2O (R12323, EC 1.14.15.36). Catalysed by sterol 14alpha-demethylase: MARA_49270.
Succinate semialdehyde <=> 2,4-Dihydroxyhept-2-enedioate. Succinate semialdehyde + Pyruvate <=> 2,4-Dihydroxyhept-2-enedioate (R01647, EC 4.1.2.52). Catalysed by 4-hydroxy-2-oxoheptanedioate aldolase: MARA_29310.
2-Hydroxy-2,4-pentadienoate <=> 2-Hydroxy-6-oxonona-2,4-diene-1,9-dioate. 2-Hydroxy-2,4-pentadienoate + Succinate <=> 2-Hydroxy-6-oxonona-2,4-diene-1,9-dioate + H2O (R02603, EC 3.7.1.14). Catalysed by 2-hydroxy-6-oxonona-2,4-dienedioate hydrolase: MARA_57610, MARA_58230.

This pathway is Metabolic pathways - Mycolicibacterium arabiense.
KEGG pathway marz01100
